C4 photosynthetic carbon assimilation cycle, NAD-ME type in Escherichia coli str. K-12 substr. MG1655
Subsystem of iML1515_trimmed_acetate_fva99 (PhysiCelldFBA/dfba_sbml_models), a genome-scale metabolic model of Escherichia coli str. K-12 substr. MG1655. It holds 2 reactions.
The model file names no subsystems; reactions are grouped by the subsystem or pathway that their identifiers have in BiGG, VMH, KEGG or MetaCyc, so a group may be only a fragment of its pathway.

Boundary reactions, extracellular space, leaves the system: L-Alanine; L-Aspartate.